iML976 (RamanLab/minRerouting): Exchange and demand reactions
Organism: Escherichia coli str. K-12 substr. MG1655
392 reactions.

Boundary reactions, extracellular space, leaves the system: (R)-Propane-1,2-diol; (S)-Propane-1,2-diol; 1,4-alpha-D-glucan; 1,5-Diaminopentane; 2',3'-Cyclic AMP; 2',3'-Cyclic CMP; 2',3'-Cyclic GMP; 2',3'-Cyclic UMP; 2,3-diaminopropionate; Meso-2,6-Diaminoheptanedioate; 2-Dehydro-3-deoxy-D-gluconate; 2 Deoxy D glucose; 3,4-Dihydroxyphenylacetaldehyde; 3 AMP; 3 CMP; Guanosine 3 phosphate; 3-hydroxycinnamic acid; 3-Hydroxypropanoate; 3-(3-hydroxy-phenyl)propionate; 3 UMP; 4-Aminobutanoate; 4-aminobenzoyl-glutamate; 4-Hydroxyphenylacetaldehyde; 5-Dehydro-D-gluconate; 5-Methylthio-D-ribose; L-alanine-D-glutamate-meso-2,6-diaminoheptanedioate-D-alanine; L-alanine-D-glutamate-meso-2,6-diaminoheptanedioate; L-alanine-D-glutamate; L-alanine-L-glutamate; Acetate; Acetoacetate; Acetaldehyde; N-Acetyl-D-galactosamine 1-phosphate; N-Acetyl-D-galactosamine; N-Acetyl-D-glucosamine 1-phosphate; N-Acetyl-D-glucosamine; N-Acetyl-D-mannosamine; N-Acetylmuramate; N-Acetylneuraminate; O-Acetyl-L-serine; Adenine; Adenosine; Adenosylcobalamin; Silver; Agmatine; 2-Oxoglutarate; Beta-Alanine; D-Alanine; L-Alanine; D-Alanyl-D-alanine; D-Allose; Allantoin; AMP; N-Acetyl-D-glucosamine(anhydrous)N-Acetylmuramic acid; L-Arabinose; Arbutin; Aerobactin minus Fe3; Aerobactin; L-Arginine; L-Ascorbate; L-Asparagine; Arsenite; L-Aspartate; Biotin; Butyrate (n-C4:0); Butanesulfonate; Cobinamide; Cob(I)alamin; Cadmium; Cellobiose; Cys Gly; Methane; Choline; N,N'-diacetylchitobiose; Citrate; Chloramphenicol; CMP; Coprogen; Coprogen unloaded (no Fe(III)); D-Carnitine; L-Carnitine; Cesium ion; Cytosine; Cu+; Hydrogen cyanide; Cyanate; D-Cysteine; L-Cysteine; Cytidine; Deoxyadenosine; DAMP; Decanoate (n-C10:0); DCMP; Deoxycytidine; Dodecanoate (n-C12:0); DGMP; Deoxyguanosine; Dihydroxyacetone; 2,3-Dihydroxypropane-1-sulfonate; DIMP C10H12N4O7P; Deoxyinosine; Dimethyl sulfide; Dimethyl sulfoxide; Dopamine; Doxorubicin; DTMP; DUMP; Deoxyuridine; D-Xylonate; (enterobacterial common antigen)x4 core oligosaccharide lipid A; Phosphoethanolamine KDO(2)-lipid (A); Enterochelin; Ethanolamine; Ethanesulfonate; Ethanol; D-Fructose 6-phosphate; Flavin adenine dinucleotide oxidized; Formaldehyde; Fe(III)dicitrate; Ferric 2,3-dihydroxybenzoylserine; Fe(III)hydroxamate; Fe(III)hydoxamate, unloaded; Ferrichrome; Ferrichrome minus Fe(III); Fe-enterobactin; Generic ferrioxamine-Fe-III; Ferroxamine minus Fe(3); FMN; Formate; D-Fructose; Fructoselysine; D-Fructuronate; L-Fucose; Fumarate; Fusidic acid; D-Glucose 1-phosphate; Sn-Glycero-3-phosphocholine; Sn-Glycero-3-phosphoethanolamine; Glycerophosphoglycerol; Sn-Glycero-3-phospho-1-inositol; Glycerophosphoserine; D-Glucose 6-phosphate; Alpha-D-Galactose 1-phosphate; Beta D-Galactose; D-Galactose; D-Galactarate; D-Galactonate; L-Galactonate; Galactitol; D-Galacturonate.
Boundary reactions, extracellular space, leaves the system: D-Glucosamine 6-phosphate; D-Glucosamine; Gamma-butyrobetaine; GDP; D-Glucose; D-Gluconate; D-Glucarate; D-Glucuronate 1-phosphate; D-Glucuronate; L-Glutamine; L-Glutamate; Glycine; D-Glyceraldehyde; Glycine betaine; Glycerol 2-phosphate; Glycerol 3-phosphate; (R)-Glycerate; Glycerol; Glycolate; GMP; Guanosine; Oxidized glutathione; Reduced glutathione; GTP; Guanine; Hydrogen; Hydrogen peroxide; Hydrogen sulfide; Hepta-acylated core oligosaccharide lipid A (E. coli); Hepta-acylated KDO(2)-lipid (A); Hexadecanoate (n-C16:0); Hexadecenoate (n-C16:1); Mercury charged 2; L-Histidine; L-Homoserine; Hexanoate (n-C6:0); Hypoxanthine; L-Idonate; L-Isoleucine; IMP; Indole; Myo-Inositol; Inosine; Isethionic acid; D-Lactate; L-Lactate; Lactose; L-Leucine; Lipoate; L-Lysine; L-Lyxose; D-Malate; L-Malate; Maltose; Maltohexaose; Maltopentaose; Maltotriose; Maltotetraose; D-Mannose 6-phosphate; D-Mannose; 2(alpha-D-Mannosyl)-D-glycerate; Melibiose; Methanol; Methylphosphonic acid; D-Methionine; L-Methionine; 1-O-methyl-Beta-D-glucuronate; L-methionine-R-sulfoxide; L-Methionine Sulfoxide; Minocycline; Myo-Inositol hexakisphosphate; S-Methyl-L-methionine; D-Mannitol; Methanesulfonate; (2R,4S)-2-methyl-2,3,3,4-tetrahydroxytetrahydrofuran; Nitrous oxide; Nicotinate; NMN; Nitrite; Nitrate; Nitric oxide; Novobiocin; Superoxide anion; Octadecanoate (n-C18:0); Octadecenoate (n-C18:1); Octanoate (n-C8:0); Ornithine; Orotate; Phenylacetaldehyde; Phenethylamine; L-Phenylalanine; Protoheme; (R)-Pantothenate; Propionate (n-C3:0); Propanal; Phenylpropanoate; Phosphonate; L-Proline; L-Prolinylglycine; Psicoselysine; O-Phospho-L-serine; Putrescine; Pyridoxamine; Pyridoxal; Pyridoxine; Pyruvate; Quinate; Alpha-D-Ribose 5-phosphate; Rifampin; D-Ribose; L-Rhamnose; D-Sorbitol; D-Serine; L-Serine; Shikimate; Sulfur dioxide; Sulfite; Spermidine; Sulphoquinovose; Succinate; Sucrose; Sulfoacetate; D-tartrate; L-tartrate; Taurine; Thiocyanate; Thiamin; L-Threonine; L-Threonine O-3-phosphate; Thymine; Thymidine; Trimethylamine; Trimethylamine N-oxide; Trehalose; L-Tryptophan; Thiosulfate; Tetradecanoate (n-C14:0); Tetradecenoate (n-C14:1); Tetracycline; Tyramine; L-Tyrosine; Phosphotyrosine; UDP-N-acetyl-D-glucosamine; UDP-N-acetyl-D-galactosamine; UDPglucose; UDPgalactose; UDP-D-glucuronate; UMP; Uracil; Urate.
Boundary reactions, extracellular space, leaves the system: Urea; Uridine; L-Valine; Xanthine; Xanthosine 5'-phosphate; Xanthosine; D-Xylose; L-Xylulose.
Boundary reactions, extracellular space, both ways: Calcium; Chloride; CO2; Co2+; Copper; Fe2+; Fe3+; H2O; H+; Potassium; Magnesium; Manganese; Molybdate; Sodium; Ammonium; Nickel; O2; Phosphate; Selenate; Selenite; Sulfate; Tungstate; Zinc.
Boundary reactions, cytosol, leaves the system: H2O; Phosphate; L-Threonine; H+; DCTP; L-Lysine; S-Adenosyl-L-methionine; L-Isoleucine; Flavin adenine dinucleotide oxidized; Nicotinamide adenine dinucleotide; UTP; L-Valine; Fe2+; DGTP; Chloride; L-Histidine; Ammonium; Coenzyme A; Nickel; Riboflavin; Nicotinamide adenine dinucleotide phosphate; Co2+; Zinc; GTP; Fe3+; L-Aspartate; L-Asparagine; L-Serine; Glycine; L-Methionine; Diphosphate; 10-Formyltetrahydrofolate; Magnesium; CTP; Copper; L-Alanine; Sulfate; 5,10-Methylenetetrahydrofolate; [2Fe-2S] iron-sulfur cluster; Manganese; L-Proline; ADP; [4Fe-4S] iron-sulfur cluster; Calcium; Succinyl-CoA; L-Cysteine; L-Leucine; L-Glutamate; Molybdate; DATP.
Boundary reactions, cytosol, both ways: 5,6,7,8-Tetrahydrofolate; L-Phenylalanine; Protoheme; L-Arginine; L-Tryptophan; Siroheme; L-Glutamine; L-Tyrosine; DTTP; Undecaprenyl diphosphate; 2-Octaprenyl-6-hydroxyphenol.